One subsystem of The Consensus Genome-Scale Metabolic Model of Yeast (hongzhonglu/digital_cell_course), a genome-scale metabolic model of Saccharomyces cerevisiae S288C: 21 reactions and 11 genes.

- 2-oxobutanoate + H+ + pyruvate → (S)-2-acetyl-2-hydroxybutanoate + CO2 in the mitochondrion. 2-aceto-2-hydroxybutanoate synthase (EC 2.2.1.6), encoded by (ILV6 [YCL009C] and ILV2 [YMR108W]) or ILV2 [YMR108W]. PMID 8972574.
- (S)-2-acetyl-2-hydroxybutanoate + H+ + NADPH → (2R,3R)-2,3-dihydroxy-3-methylpentanoate + NADP(+) in the mitochondrion. ketol-acid reductoisomerase (2-aceto-2-hydroxybutanoate) (EC 1.1.1.86), encoded by ILV5 [YLR355C]. PMID 3027658.
- (2R,3R)-2,3-dihydroxy-3-methylpentanoate → (S)-3-methyl-2-oxopentanoate + H2O in the mitochondrion. dihydroxy-acid dehydratase (2,3-dihydroxy-3-methylpentanoate) (EC 4.2.1.9), encoded by ILV3 [YJR016C]. PMID 14576278.
- 2-oxoglutarate + L-isoleucine ⇌ (S)-3-methyl-2-oxopentanoate + L-glutamate in the mitochondrion. isoleucine transaminase (EC 2.6.1.42), encoded by BAT1 [YHR208W]. PMID 8798704.
- 2-oxoglutarate + L-leucine ⇌ 4-methyl-2-oxopentanoate + L-glutamate in the mitochondrion. leucine transaminase (EC 2.6.1.42), encoded by BAT1 [YHR208W]. PMID 8798704.
- 2-oxoglutarate + L-valine ⇌ 3-methyl-2-oxobutanoate + L-glutamate in the mitochondrion. valine transaminase, mitochondiral (EC 2.6.1.42), encoded by BAT1 [YHR208W]. PMID 9748245.
- 3-methyl-2-oxobutanoate + acetyl-CoA + H2O → 2-isopropylmalate + CoA + H+ in the mitochondrion. 2-isopropylmalate synthase (EC 2.3.3.13), encoded by LEU4 [YNL104C]. PMID 6090272.
- (2S)-2-isopropyl-3-oxosuccinate + H+ → 4-methyl-2-oxopentanoate + CO2 in the mitochondrion. 2-oxo-4-methyl-3-carboxypentanoate decarboxylation (EC 2.6.1.42), no gene assigned.
- (2R,3S)-3-isopropylmalate ⇌ 2-isopropylmaleic acid + H2O in the cytoplasm. 3-isopropylmalate dehydratase (EC 4.2.1.33), encoded by LEU1 [YGL009C]. PMID 3071717.
- 2-isopropylmaleic acid + H2O ⇌ 2-isopropylmalate in the cytoplasm. 2-isopropylmalate hydratase (EC 4.2.1.33), encoded by LEU1 [YGL009C]. PMID 3071717.
- (2R,3S)-3-isopropylmalate + NAD → (2S)-2-isopropyl-3-oxosuccinate + H+ + NADH in the cytoplasm. 3-isopropylmalate dehydrogenase (EC 1.1.1.85), encoded by LEU2 [YCL018W]. PMID 6297759.
- (2S)-2-isopropyl-3-oxosuccinate + H+ → 4-methyl-2-oxopentanoate + CO2 in the cytoplasm. 2-oxo-4-methyl-3-carboxypentanoate decarboxylation (EC 2.6.1.42), no gene assigned.
- 2-oxoglutarate + L-leucine ⇌ 4-methyl-2-oxopentanoate + L-glutamate in the cytoplasm. leucine transaminase (EC 2.6.1.42), encoded by BAT2 [YJR148W]. PMID 9748245.
- 2-oxoglutarate + L-isoleucine ⇌ (S)-3-methyl-2-oxopentanoate + L-glutamate in the cytoplasm. isoleucine transaminase (EC 2.6.1.42), encoded by BAT2 [YJR148W]. PMID 8798704.
- 2-oxoglutarate + L-valine ⇌ 3-methyl-2-oxobutanoate + L-glutamate in the cytoplasm. valine transaminase (EC 2.6.1.42), encoded by BAT2 [YJR148W]. PMID 9748245.
- 3-methyl-2-oxobutanoate + acetyl-CoA + H2O → 2-isopropylmalate + CoA + H+ in the cytoplasm. 2-isopropylmalate synthase (EC 2.3.3.13), encoded by LEU4 [YNL104C] or LEU9 [YOR108W]. PMID 6090272.
- H+ + 2 pyruvate → 2-acetyllactic acid + CO2 in the mitochondrion. acetolactate synthase (EC 2.2.1.6), encoded by (ILV6 [YCL009C] and ILV2 [YMR108W]) or ILV2 [YMR108W]. PMID 8972574.
- 2-acetyllactic acid + H+ + NADPH → (R)-2,3-dihydroxy-3-methylbutanoate + NADP(+) in the mitochondrion. acetohydroxy acid isomeroreductase (EC 1.1.1.86), encoded by ILV5 [YLR355C]. PMID 8972574.
- (R)-2,3-dihydroxy-3-methylbutanoate → 3-methyl-2-oxobutanoate + H2O in the mitochondrion. dihydroxy-acid dehydratase (2,3-dihydroxy-3-methylbutanoate) (EC 4.2.1.9), encoded by ILV3 [YJR016C]. PMID 14576278.
- H2O + NAD + (S)-Methylmalonate semialdehyde ⇌ 2 H+ + NADH + Methylmalonate in the cytoplasm. (S)-Methylmalonate semialdehyde:NAD+ oxidoreductase (EC 1.2.1.3), encoded by HFD1 [YMR110C]. added after new annotation (PR #142)
- NAD + (2R,3S)-3-methylmalate → 2-oxobutanoate + CO2 + NADH in the cytoplasm. (2R,3S)-3-methylmalate:NAD+ oxidoreductase (EC 1.1.1.-, 1.1.1.85), no gene assigned. metabolites observed in metabolomics data (PR #156)

Genes: ILV6, ILV2, LEU1, LEU4, LEU9, LEU2, ILV5, ILV3, BAT2, BAT1, HFD1

Subsystem: Valine, leucine and isoleucine metabolism